Organism: Bos taurus
Category: Metabolite Pathway / Metabolic
Propagated by homology from SMP0032078

## Summary
A triglyceride (TG, triacylglycerol, TAG, or triacylglyceride) is an ester derived from glycerol and three fatty acids. Triglycerides are the main constituents of body fat in humans and other animals, as well as vegetable fat. They are also present in the blood to enable the bidirectional transference of adipose fat and blood glucose from the liver, and are a major component of human skin oils. (Wikipedia) De novo biosynthesis of triglycerides is also known as the phosphatidic acid pathway, and it is mainly associated with the liver and adipose tissue. All membrane-localized enzymes are coloured dark green in the image. First, dihydroxyacetone phosphate (or glycerone phosphate) from glycolysis is used by the cytosolic enzyme glycerol-3-phosphate dehydrogenase [NAD(+)] to synthesize sn-glycerol 3-phosphate. Second, the mitochondrial outer membrane enzyme glycerol-3-phosphate acyltransferase esterifies an acyl-group to the sn-1 position of sn-glycerol 3-phosphate to form 1-acyl-sn-glycerol 3-phosphate (lysophosphatidic acid or LPA). The next three steps are localized to the endoplasmic reticulum membrane. The enzyme 1-acyl-sn-glycerol-3-phosphate acyltransferase converts LPA into phosphatidic acid (1,2-diacyl-sn-glycerol 3-phosphate) by esterifying an acyl-group to the sn-2 position of the glycerol backbone. Next, magnesium-dependent phosphatidate phosphatase catalyzes the conversion of phosphatidic acid into diacylglycerol. Last, the enzyme diacylglycerol O-acyltransferase synthesizes triacylglycerol from diacylglycerol and a fatty acyl-CoA.

## Proteins
Glycerol-3-phosphate dehydrogenase [NAD(+)], cytoplasmic (GPD1, Q5EA88)

## Metabolites
Anteisopentacosanoyl-CoA; Coenzyme A; Decanoyl-CoA; DG(10:0/i-12:0/0:0); Dihydroxyacetone phosphate; Glycerol 3-phosphate; Hydrogen Ion; Isododecanoyl-CoA; LysoPA(10:0/0:0); NAD; NADH; PA(10:0/i-12:0); Phosphate; TG(10:0/i-12:0/a-25:0); Water

## Reactions among these elements
1. Dihydroxyacetone phosphate + NADH => Glycerol 3-phosphate + NAD; catalyst: Glycerol-3-phosphate dehydrogenase [NAD(+)], cytoplasmic (GPD1)
2. Decanoyl-CoA + Glycerol 3-phosphate => Coenzyme A + LysoPA(10:0/0:0); catalyst: Glycerol-3-phosphate acyltransferase (GNPAT), glycerol-3-phosphate acyltransferase
3. LysoPA(10:0/0:0) + Isododecanoyl-CoA => Coenzyme A + PA(10:0/i-12:0); catalyst: 1-Acyl-sn-glycerol-3-phosphate acyltransferase (AGPAT1)
4. PA(10:0/i-12:0) + Water => DG(10:0/i-12:0/0:0) + Phosphate; catalyst: Phosphatidate phosphatase
5. DG(10:0/i-12:0/0:0) + Anteisopentacosanoyl-CoA => TG(10:0/i-12:0/a-25:0) + Coenzyme A; catalyst: Diacylglycerol O-acyltransferase

## References
PMID 16305752, PMID 16276094, PMID 11860120, PMID 19393038, PMID 11827942, PMID 12077321

Pathway: De Novo Triacylglycerol Biosynthesis TG(10:0/i-12:0/a-25:0) (SMP0158838)